# Cardiolipin Biosynthesis CL(18:4(6Z,9Z,12Z,15Z)/18:0/20:2(11Z,14Z)/18:2(9Z,12Z)) (SMP0660121)

Organism: Rattus norvegicus
Category: Metabolite Pathway / Metabolic
Propagated by homology from SMP0219537

## Summary
Cardiolipin (CL) is an important component of the inner mitochondrial membrane where it constitutes about 20% of the total lipid composition. It is essential for the optimal function of numerous enzymes that are involved in mitochondrial energy metabolism (Wikipedia). Cardiolipin biosynthesis occurs mainly in the mitochondria, but there also exists an alternative synthesis route for CDP-diacylglycerol that takes place in the endoplasmic reticulum. This second route may supplement this pathway. All membrane-localized enzymes are coloured dark green in the image. First, dihydroxyacetone phosphate (or glycerone phosphate) from glycolysis is used by the cytosolic enzyme glycerol-3-phosphate dehydrogenase [NAD(+)] to synthesize sn-glycerol 3-phosphate. Second, the mitochondrial outer membrane enzyme glycerol-3-phosphate acyltransferase esterifies an acyl-group to the sn-1 position of sn-glycerol 3-phosphate to form 1-acyl-sn-glycerol 3-phosphate (lysophosphatidic acid or LPA). Third, the enzyme 1-acyl-sn-glycerol-3-phosphate acyltransferase converts LPA into phosphatidic acid (PA or 1,2-diacyl-sn-glycerol 3-phosphate) by esterifying an acyl-group to the sn-2 position of the glycerol backbone. PA is then transferred to the inner mitochondrial membrane to continue cardiolipin synthesis. Fourth, magnesium-dependent phosphatidate cytidylyltransferase catalyzes the conversion of PA into CDP-diacylglycerol. Fifth, CDP-diacylglycerol--glycerol-3-phosphate 3-phosphatidyltransferase synthesizes phosphatidylglycerophosphate (PGP). Sixth, phosphatidylglycerophosphatase and protein-tyrosine phosphatase dephosphorylates PGP to form phosphatidylglycerol (PG). Last, cardiolipin synthase catalyzes the synthesis of cardiolipin by transferring a phosphatidyl group from a second CDP-diacylglycerol to PG. It requires a divalent metal cation cofactor.

## References
PMID 15057822, PMID 22673903, PMID 15489334, PMID 15632090